oxidativeethanoldegradationI in an organism or community that the file does not name
Subsystem of PlantCoreMetabolism v1.3.0 (cropsinsilico/ODE_FBA_Photosynthesis2021), a genome-scale metabolic model of an organism or community that the file does not name. It holds 5 reactions and 20 genes.

- NAD + Ethanol <-> NADH + H+ + Acetaldehyde in the cytoplasm. ALCOHOL-DEHYDROG-RXN:NIL (EC 1.1.1.1), no gene assigned.
- Acetaldehyde + NAD + H2O -> Acetate + NADH + 2 H+ in the cytoplasm. RXN66-3:NIL (EC 1.2.1.3), no gene assigned.
- H2O + Acetaldehyde + NAD -> NADH + 2 H+ + Acetate in the mitochondrion. RXN66-3:NIL (EC 1.2.1.3), encoded by Glyma.17G091000 or Glyma.02G034000 or Glyma.01G031500 or Glyma.08G288000 or Glyma.13G170600 or Glyma.04G181100 or Glyma.19G010800.
- 0.9 ATP + 0.1 aATP + Acetate + CO-A -> 0.55 H+ + 0.55 PPi + 0.45 bPPI + ACETYL-COA + AMP in the plastid. ACETATE--COA-LIGASE-RXN:acetate--CoA ligase (EC 6.2.1.1), encoded by Glyma.07G242200 or Glyma.16G044600 or Glyma.05G155800.
- 0.35 aATP + 0.65 ATP + Acetate + CO-A -> 0.65 PPi + ACETYL-COA + 0.35 aPPI + AMP in the peroxisome. ACETATE--COA-LIGASE-RXN:acetate--CoA ligase (EC 6.2.1.1), encoded by Glyma.08G113600 or Glyma.07G242100 or Glyma.15G207200 or Glyma.07G242200 or Glyma.04G144600 or Glyma.05G157600 or Glyma.08G115400 or Glyma.05G155800 or Glyma.17G031800 or Glyma.06G208400 or Glyma.15G135700 or Glyma.09G029900.